One subsystem of SRR9274942.asm1 (Gibbons-Lab/2021_microbiome_course_data), a genome-scale metabolic model of an organism or community that the file does not name: 9 reactions and 3 genes.
The model file names no subsystems; reactions are grouped by the subsystem or pathway that their identifiers have in BiGG, VMH, KEGG or MetaCyc, so a group may be only a fragment of its pathway.

1. Acetyl-CoA C-acyltransferase (hexanoyl-CoA) (r), EC 2.3.1.9
   Acetyl-CoA + Hexanoyl-CoA (n-C6:0CoA) <=> 3-Oxooctanoyl-CoA + Coenzyme A  (cytosol)

2. Acetyl-CoA carboxylase, EC 6.4.1.2
   Acetyl-CoA + ATP + Bicarbonate => ADP + H+ + Malonyl CoA + Phosphate  (cytosol)
   Genes: k141_19_44 or k141_31_88 or (k141_19_44 and k141_31_88)

3. Malonyl-CoA-ACP transacylase, EC 2.3.1.-, 2.3.1.0, 2.3.1.39, 2.3.1.85, 2.3.1.86
   Acyl carrier protein + Malonyl CoA <=> Coenzyme A + Malonyl-[acyl-carrier protein]  (cytosol)
   Genes: k141_19_43

4. Acyl-CoA dehydrogenase (decanoyl-CoA), EC 1.3.99.3
   Decanoyl-CoA (n-C10:0CoA) + Flavin adenine dinucleotide oxidized <=> Trans-Dec-2-enoyl-CoA + Flavin adenine dinucleotide reduced  (cytosol)

5. Acyl-CoA dehydrogenase (tetradecanoyl-CoA), EC 1.3.3.6, 1.3.8.7, 1.3.8.8, 1.3.8.9, 1.3.99.-, 1.3.99.3
   Flavin adenine dinucleotide oxidized + Tetradecanoyl-CoA (n-C14:0CoA) <=> Flavin adenine dinucleotide reduced + Trans-Tetradec-2-enoyl-CoA  (cytosol)

6. 3-cis-2-trans-enoyl-CoA isomerase, EC 5.3.3.8
   Tetradecenoyl-CoA (n-C14:1CoA) <=> Trans-Tetradec-2-enoyl-CoA  (cytosol)

7. Acyl-CoA dehydrogenase (hexadecanoyl-CoA), EC 1.3.3.6, 1.3.8.7, 1.3.8.8, 1.3.8.9, 1.3.99.-, 1.3.99.3
   Flavin adenine dinucleotide oxidized + Palmitoyl-CoA (n-C16:0CoA) <=> Flavin adenine dinucleotide reduced + Trans-Hexadec-2-enoyl-CoA  (cytosol)

8. 3-cis-2-trans-enoyl-CoA isomerase, EC 5.3.3.8
   Hexadecenoyl-CoA (n-C16:1CoA) <=> Trans-Hexadec-2-enoyl-CoA  (cytosol)

9. Acetyl-CoA:oxalate CoA-transferase
   Acetyl-CoA + Oxalate <=> Acetate + Oxalyl-CoA  (cytosol)

Subsystem: Membrane Lipid Metabolism